Phenylalanine, tyrosine and tryptophan biosynthesis in an organism or community that the file does not name
Subsystem of BIN_10 (celawson87/reverseEcology), a genome-scale metabolic model of an organism or community that the file does not name. It holds 17 reactions and 17 genes.
The model file names no subsystems; reactions are grouped by the subsystem or pathway that their identifiers have in BiGG, VMH, KEGG or MetaCyc, so a group may be only a fragment of its pathway.

- H2O + Phosphoenolpyruvate + D-Erythrose4-phosphate → Phosphate + H+ + DAHP in the cytosol. Phosphoenolpyruvate:D-erythrose-4-phosphate (EC 2.5.1.54, 4.1.2.15), encoded by unknown genes and BIN_10_CDS_1535.
- DAHP → Phosphate + H+ + 5-Dehydroquinate in the cytosol. 2-Dehydro-3-deoxy-D-arabino-heptonate 7-phosphate phosphate-lyase (EC 4.2.3.4), encoded by BIN_10_CDS_2184.
- 5-Dehydroquinate → H2O + 3-Dehydroshikimate in the cytosol. 3-Dehydroquinate hydro-lyase (EC 4.2.1.10), encoded by BIN_10_CDS_2183.
- NADP + Shikimate ⇌ NADPH + H+ + 3-Dehydroshikimate in the cytosol. Shikimate:NADP+ 5-oxidoreductase (EC 1.1.1.25, 1.1.1.282), encoded by BIN_10_CDS_2188.
- NAD + Pretyrosine → NADH + CO2 + L-Tyrosine in the cytosol. L-arogenate:NAD+ oxidoreductase (EC 1.3.1.43, 1.3.1.79), encoded by BIN_10_CDS_1483.
- H+ + 1-(2-carboxyphenylamino)-1-deoxyribulose 5-phosphate → H2O + CO2 + Indoleglycerol phosphate in the cytosol. 1-(2-Carboxyphenylamino)-1-deoxy-D-ribulose-5-phosphate (EC 4.1.1.48), encoded by BIN_10_CDS_2068.
- Indoleglycerol phosphate ⇌ Glyceraldehyde3-phosphate + indol in the cytosol. (1S,2R)-1-C-(indol-3-yl)glycerol 3-phosphate (EC 4.1.2.8, 4.2.1.20), encoded by BIN_10_CDS_2070 and BIN_10_CDS_2069.
- L-Serine + indol → H2O + L-Tryptophan in the cytosol. L-Serine hydro-lyase (adding indoleglycerol-phosphate) (EC 4.2.1.122, 4.2.1.20), encoded by BIN_10_CDS_2070 and BIN_10_CDS_2069.
- NADP + Pretyrosine → NADPH + CO2 + L-Tyrosine in the cytosol. L-arogenate:NAD+ oxidoreductase (EC 1.3.1.78, 1.3.1.79), encoded by BIN_10_CDS_1483.
- ATP + Shikimate ⇌ ADP + 3-phosphoshikimate in the cytosol. ATP:shikimate 3-phosphotransferase (EC 2.7.1.71), encoded by BIN_10_CDS_2185.
- Phosphoenolpyruvate + 3-phosphoshikimate ⇌ Phosphate + H+ + 5-O--1-Carboxyvinyl-3-phosphoshikimate in the cytosol. Phosphoenolpyruvate:3-phosphoshikimate (EC 2.5.1.19), encoded by BIN_10_CDS_415 or BIN_10_CDS_1519.
- 5-O--1-Carboxyvinyl-3-phosphoshikimate → Phosphate + H+ + Chorismate in the cytosol. 5-O-(1-Carboxyvinyl)-3-phosphoshikimate phosphate-lyase (EC 4.2.3.5), encoded by BIN_10_CDS_2186.
- NH3 + Chorismate → H2O + Pyruvate + H+ + Anthranilate in the cytosol. Chorismate pyruvate-lyase (amino-accepting) (EC 4.1.3.27), encoded by BIN_10_CDS_1620 and BIN_10_CDS_2067.
- Anthranilate + PRPP → PPi + N-5-phosphoribosyl-anthranilate in the cytosol. N-(5-Phospho-D-ribosyl)anthranilate:pyrophosphate (EC 2.4.2.18), encoded by BIN_10_CDS_2139.
- L-Glutamine + Chorismate → Pyruvate + L-Glutamate + H+ + Anthranilate in the cytosol. Chorismate pyruvate-lyase (amino-accepting) (EC 4.1.3.27), encoded by BIN_10_CDS_1620 and BIN_10_CDS_2067.
- Chorismate → Prephenate in the cytosol. Chorismate pyruvatemutase (EC 5.4.99.5), encoded by BIN_10_CDS_1484.
- H+ + Prephenate → H2O + CO2 + Phenylpyruvate in the cytosol. Prephenate hydro-lyase (decarboxylating) (EC 4.2.1.51, 4.2.1.91), encoded by BIN_10_CDS_1615.

Genes: BIN_10_CDS_2184, BIN_10_CDS_1535, BIN_10_CDS_1483, BIN_10_CDS_2070, BIN_10_CDS_2069, BIN_10_CDS_2068, BIN_10_CDS_2183, BIN_10_CDS_1615, BIN_10_CDS_1620, BIN_10_CDS_2067, BIN_10_CDS_2186, BIN_10_CDS_415, BIN_10_CDS_1519, BIN_10_CDS_2185, BIN_10_CDS_1484, BIN_10_CDS_2188, BIN_10_CDS_2139